One subsystem of E. coli iJR904 (bioasp/meneco-pp), a genome-scale metabolic model of an organism or community that the file does not name: 5 reactions.
The model file names no subsystems; reactions are grouped by the subsystem or pathway that their identifiers have in BiGG, VMH, KEGG or MetaCyc, so a group may be only a fragment of its pathway.

1. D-galactarte transport via proton symport, reversible
   galct-D [extraorganism] + H+ [extraorganism] ⇌ H+ [cytosol] + galct-D [cytosol]

2. D-glucarate transport via proton symport, reversible
   D-Glucarate [extraorganism] + H+ [extraorganism] ⇌ H+ [cytosol] + D-Glucarate [cytosol]

3. 3-hydroxycinnamic acid transport via proton symport, reversible
   3-hydroxycinnamic acid [extraorganism] + H+ [extraorganism] ⇌ H+ [cytosol] + 3-hydroxycinnamic acid [cytosol]

4. 3-(3-hydroxyphenyl)propionate transport via proton symport, reversible
   3-(3-hydroxy-phenyl)propionate [extraorganism] + H+ [extraorganism] ⇌ H+ [cytosol] + 3-(3-hydroxy-phenyl)propionate [cytosol]

5. 3-phenylpropionate transport via proton symport, reversible
   H+ [extraorganism] + Phenylpropanoate [extraorganism] ⇌ H+ [cytosol] + Phenylpropanoate [cytosol]

Subsystem: Putative Transporters